Degradation of aromatic compounds - Escherichia coli O45:K1:H7 S88 (ExPEC)
KEGG pathway ecz01220
Organism: Escherichia coli O45:K1:H7 S88 (ExPEC) (Prokaryotes > Bacteria > Enterobacteria > Escherichia)
The steps and any description are KEGG's general ones. This genome's genes are matched to them by orthology.
Class: Pathway map

Microorganisms are known to be capable of degrading diverse chemical substances including man-made chemicals in the environment that are mostly aromatic compounds. This diagram illustrates combination patterns of reaction modules for biodegradation of aromatic compounds, consisting of three main types of ring dihydroxylation modules, followed by meta- or ortho-cleavage modules, together with an optional preprocessing module for converting methyl group to carboxyl group on the aromatic ring.

Reactions:
Acetaldehyde => Acetyl-CoA. Acetaldehyde + CoA + NAD+ <=> Acetyl-CoA + NADH + H+ (R00228, EC 1.2.1.10). Catalysed by acetaldehyde dehydrogenase / alcohol dehydrogenase: adhE (ECS88_1308).
Phenol => 4-Hydroxybenzoate. 4-Hydroxybenzoate <=> Phenol + CO2 (R01238, EC 4.1.1.61). Catalysed by flavin prenyltransferase: ubiX (ECS88_2458).
1-Hydroxymethylnaphthalene => 1-Naphthaldehyde. 1-Hydroxymethylnaphthalene + NAD+ <=> 1-Naphthaldehyde + NADH + H+ (R06917, EC 1.1.1.1). Catalysed by S-(hydroxymethyl)glutathione dehydrogenase / alcohol dehydrogenase: frmA (ECS88_0356); acetaldehyde dehydrogenase / alcohol dehydrogenase: adhE; alcohol dehydrogenase, propanol-preferring: adhP (ECS88_1572); alcohol dehydrogenase: yiaY (ECS88_4006).
(2-Naphthyl)methanol => 2-Naphthaldehyde. (2-Naphthyl)methanol + NAD+ <=> 2-Naphthaldehyde + NADH + H+ (R06927, EC 1.1.1.1). Catalysed by S-(hydroxymethyl)glutathione dehydrogenase / alcohol dehydrogenase: frmA; acetaldehyde dehydrogenase / alcohol dehydrogenase: adhE; alcohol dehydrogenase, propanol-preferring: adhP; alcohol dehydrogenase: yiaY.
